Pathway: Metabolic pathways - Acididesulfobacillus acetoxydans (part 2 of 7)
KEGG pathway aacx01100
Organism: Acididesulfobacillus acetoxydans (Prokaryotes > Bacteria > Clostridia > Acididesulfobacillus)
The steps and any description are KEGG's general ones. This genome's genes are matched to them by orthology.

## Coenzyme A biosynthesis, pantothenate => CoA (module M00120, complete in this genome)
Step 1: Pantothenate <=> D-4'-Phosphopantothenate. ATP + Pantothenate <=> ADP + D-4'-Phosphopantothenate (R03018, EC 2.7.1.33). Catalysed by type III pantothenate kinase: DEACI_0558.
Step 2: D-4'-Phosphopantothenate <=> (R)-4'-Phosphopantothenoyl-L-cysteine. CTP + D-4'-Phosphopantothenate + L-Cysteine <=> CMP + Diphosphate + (R)-4'-Phosphopantothenoyl-L-cysteine (R04231, EC 6.3.2.5). Catalysed by phosphopantothenoylcysteine decarboxylase / phosphopantothenate---cysteine ligase: DEACI_3654.
Step 3: (R)-4'-Phosphopantothenoyl-L-cysteine <=> Pantetheine 4'-phosphate. (R)-4'-Phosphopantothenoyl-L-cysteine <=> Pantetheine 4'-phosphate + CO2 (R03269, EC 4.1.1.36). Catalysed by phosphopantothenoylcysteine decarboxylase / phosphopantothenate---cysteine ligase: DEACI_3654.
Step 4: Pantetheine 4'-phosphate <=> Dephospho-CoA. ATP + Pantetheine 4'-phosphate <=> Diphosphate + Dephospho-CoA (R03035, EC 2.7.7.3). Catalysed by pantetheine-phosphate adenylyltransferase: DEACI_2947.
Step 5: Dephospho-CoA <=> CoA. ATP + Dephospho-CoA <=> ADP + CoA (R00130, EC 2.7.1.24). Catalysed by dephospho-CoA kinase: DEACI_2901.

## GABA (gamma-Aminobutyrate) shunt (module M00027, complete in this genome)
Step 1: L-Glutamate <=> 4-Aminobutanoate. L-Glutamate <=> 4-Aminobutanoate + CO2 (R00261, EC 4.1.1.15). Catalysed by glutamate decarboxylase: DEACI_2571.
Step 2: 4-Aminobutanoate <=> Succinate semialdehyde. 4-Aminobutanoate + 2-Oxoglutarate <=> Succinate semialdehyde + L-Glutamate (R01648, EC 2.6.1.19). Catalysed by 4-aminobutyrate aminotransferase / (S)-3-amino-2-methylpropionate transaminase / 5-aminovalerate transaminase: DEACI_1699, DEACI_3258, DEACI_4212.
Step 3: Succinate semialdehyde <=> Succinate. Succinate semialdehyde + NAD+ + H2O <=> Succinate + NADH + H+ (R00713, EC 1.2.1.16). Catalysed by succinate-semialdehyde dehydrogenase / glutarate-semialdehyde dehydrogenase: DEACI_3872, DEACI_3892. Alternatively: Succinate semialdehyde + NADP+ + H2O <=> Succinate + NADPH + H+ (R00714, EC 1.2.1.16, 1.2.1.79). Catalysed by succinate-semialdehyde dehydrogenase / glutarate-semialdehyde dehydrogenase: DEACI_3872, DEACI_3892.

## Adenine ribonucleotide biosynthesis, IMP => ADP,ATP (module M00049, complete in this genome)
Step 1: IMP <=> N6-(1,2-Dicarboxyethyl)-AMP. GTP + IMP + L-Aspartate <=> GDP + Orthophosphate + N6-(1,2-Dicarboxyethyl)-AMP (R01135, EC 6.3.4.4). Catalysed by adenylosuccinate synthase: DEACI_0410.
Step 2: N6-(1,2-Dicarboxyethyl)-AMP <=> AMP. N6-(1,2-Dicarboxyethyl)-AMP <=> Fumarate + AMP (R01083, EC 4.3.2.2). Catalysed by adenylosuccinate lyase: DEACI_1631.
Step 3: AMP <=> ADP. ATP + AMP <=> 2 ADP (R00127, EC 2.7.4.3). Catalysed by adenylate kinase: DEACI_0814.
Step 4: ADP <=> ATP. ATP + NDP <=> ADP + Nucleoside triphosphate (R00331, EC 2.7.4.6). Catalysed by nucleoside-diphosphate kinase: DEACI_0544.

## Polyamine biosynthesis, arginine => agmatine => putrescine => spermidine (module M00133, complete in this genome)
Step 1: L-Arginine <=> Agmatine. L-Arginine <=> Agmatine + CO2 (R00566, EC 4.1.1.19). Catalysed by arginine decarboxylase: DEACI_0577.
Step 2: Agmatine <=> Putrescine. Agmatine + H2O <=> Putrescine + Urea (R01157, EC 3.5.3.11). Catalysed by agmatinase: DEACI_0579.
Step 3: New starting compound: S-Adenosyl-L-methionine <=> S-Adenosylmethioninamine. S-Adenosyl-L-methionine + H+ <=> S-Adenosylmethioninamine + CO2 (R00178, EC 4.1.1.50). Catalysed by S-adenosylmethionine decarboxylase: DEACI_2405.
Step 4: S-Adenosylmethioninamine + Putrescine <=> Spermidine. S-Adenosylmethioninamine + Putrescine <=> 5'-Methylthioadenosine + Spermidine (R01920, EC 2.5.1.16). Catalysed by spermidine synthase: DEACI_0578.

## Histidine degradation, histidine => N-formiminoglutamate => glutamate (module M00045, complete in this genome)
Step 1: L-Histidine <=> Urocanate. L-Histidine <=> Urocanate + Ammonia (R01168, EC 4.3.1.3). Catalysed by histidine ammonia-lyase: DEACI_0874, DEACI_1209.
Step 2: Urocanate <=> 4-Imidazolone-5-propanoate. 4-Imidazolone-5-propanoate <=> Urocanate + H2O (R02914, EC 4.2.1.49). Catalysed by urocanate hydratase: DEACI_0868, DEACI_0870.
Step 3: 4-Imidazolone-5-propanoate <=> N-Formimino-L-glutamate. 4-Imidazolone-5-propanoate + H2O <=> N-Formimino-L-glutamate (R02288, EC 3.5.2.7). Catalysed by imidazolonepropionase: DEACI_0872.
Step 4: N-Formimino-L-glutamate <=> N-Formyl-L-glutamate. Reaction R02286. No gene is listed for this step.
Step 5: N-Formyl-L-glutamate <=> L-Glutamate. Reaction R00525. No gene is listed for this step.
  Alternative to steps 4-5: N-Formimino-L-glutamate <=> L-Glutamate. 5-Formiminotetrahydrofolate + L-Glutamate <=> Tetrahydrofolate + N-Formimino-L-glutamate (R02287, EC 2.1.2.5). Catalysed by glutamate formiminotransferase / 5-formyltetrahydrofolate cyclo-ligase: DEACI_0871.

## Betaine biosynthesis, choline => betaine (module M00555, complete in this genome)
Step 1: Choline <=> Betaine aldehyde. Choline + NAD+ <=> Betaine aldehyde + NADH + H+ (R08557, EC 1.1.1.1). Catalysed by choline dehydrogenase: DEACI_1273. Alternatively: Choline + NADP+ <=> Betaine aldehyde + NADPH + H+ (R08558, EC 1.1.1.1). Catalysed by choline dehydrogenase: DEACI_1273.
Step 2: Betaine aldehyde <=> Betaine. Betaine aldehyde + NAD+ + H2O <=> Betaine + NADH + 2 H+ (R02565, EC 1.2.1.8). Catalysed by betaine-aldehyde dehydrogenase: DEACI_1276, DEACI_4215. Alternatively: Betaine aldehyde + NADP+ + H2O <=> Betaine + NADPH + 2 H+ (R02566, EC 1.2.1.8). Catalysed by betaine-aldehyde dehydrogenase: DEACI_1276, DEACI_4215.

## Glycine cleavage system (module M00621, complete in this genome)
Step 1: Glycine + Lipoylprotein <=> [Protein]-S8-aminomethyldihydrolipoyllysine + CO2 (R03425, EC 1.4.4.2). Catalysed by glycine cleavage system P protein (glycine dehydrogenase) subunit 1: DEACI_3685; glycine cleavage system P protein (glycine dehydrogenase) subunit 2: DEACI_3684.
Step 2: [Protein]-S8-aminomethyldihydrolipoyllysine + Tetrahydrofolate <=> Dihydrolipoylprotein + 5,10-Methylenetetrahydrofolate + Ammonia (R04125, EC 2.1.2.10). Catalysed by glycine cleavage system T protein (aminomethyltransferase): DEACI_3687.
Step 3: Dihydrolipoylprotein <=> Lipoylprotein. Dihydrolipoylprotein + NAD+ <=> Lipoylprotein + NADH + H+ (R03815, EC 1.8.1.4). Catalysed by dihydrolipoyl dehydrogenase: DEACI_3728.
Step 4: From the substrate of step 2: Glycine + Tetrahydrofolate <=> Ammonia + 5,10-Methylenetetrahydrofolate. Glycine + Tetrahydrofolate + NAD+ <=> 5,10-Methylenetetrahydrofolate + Ammonia + CO2 + NADH + H+ (R01221, EC 1.4.1.27). Catalysed by glycine cleavage system P protein (glycine dehydrogenase) subunit 1: DEACI_3685; glycine cleavage system P protein (glycine dehydrogenase) subunit 2: DEACI_3684; dihydrolipoyl dehydrogenase: DEACI_3728; glycine cleavage system T protein (aminomethyltransferase): DEACI_3687; glycine cleavage system H protein: DEACI_3686.

## Galactose degradation, Leloir pathway, galactose => alpha-D-glucose-1P (module M00632, complete in this genome)
Step 1: D-Galactose <=> alpha-D-Galactose (R10619, EC 5.1.3.3). Catalysed by aldose 1-epimerase: DEACI_1456.
Step 2: alpha-D-Galactose <=> alpha-D-Galactose 1-phosphate. ATP + alpha-D-Galactose <=> ADP + alpha-D-Galactose 1-phosphate (R01092, EC 2.7.1.6). Catalysed by galactokinase: DEACI_2064.
Step 3: alpha-D-Galactose 1-phosphate + UDP-glucose <=> UDP-alpha-D-galactose + D-Glucose 1-phosphate. UDP-glucose + alpha-D-Galactose 1-phosphate <=> D-Glucose 1-phosphate + UDP-alpha-D-galactose (R00955, EC 2.7.7.12). Catalysed by UDPglucose--hexose-1-phosphate uridylyltransferase: DEACI_2063.
Step 4: UDP-alpha-D-galactose <=> UDP-glucose. UDP-glucose <=> UDP-alpha-D-galactose (R00291, EC 5.1.3.2). Catalysed by UDP-glucose 4-epimerase: DEACI_2065, DEACI_2861, DEACI_3983.

## Leucine biosynthesis, 2-oxoisovalerate => 2-oxoisocaproate (module M00432, complete in this genome)
Step 1: 3-Methyl-2-oxobutanoic acid + Acetyl-CoA <=> alpha-Isopropylmalate. alpha-Isopropylmalate + CoA <=> Acetyl-CoA + 3-Methyl-2-oxobutanoic acid + H2O (R01213, EC 2.3.3.13). Catalysed by 2-isopropylmalate synthase: DEACI_0065, DEACI_1787, DEACI_2284.
Step 2: alpha-Isopropylmalate => (2R,3S)-3-Isopropylmalate. alpha-Isopropylmalate <=> 2-Isopropylmaleate + H2O (R03968, EC 4.2.1.33). Catalysed by 3-isopropylmalate/(R)-2-methylmalate dehydratase large subunit: DEACI_1784, DEACI_2334; 3-isopropylmalate/(R)-2-methylmalate dehydratase small subunit: DEACI_1785, DEACI_2335. Then: (2R,3S)-3-Isopropylmalate <=> 2-Isopropylmaleate + H2O (R04001, EC 4.2.1.33). Catalysed by 3-isopropylmalate/(R)-2-methylmalate dehydratase large subunit: DEACI_1784, DEACI_2334; 3-isopropylmalate/(R)-2-methylmalate dehydratase small subunit: DEACI_1785, DEACI_2335.
Step 3: (2R,3S)-3-Isopropylmalate <=> 4-Methyl-2-oxopentanoate. (2R,3S)-3-Isopropylmalate + NAD+ <=> (2S)-2-Isopropyl-3-oxosuccinate + NADH + H+ (R04426, EC 1.1.1.85). Catalysed by 3-isopropylmalate dehydrogenase: DEACI_1786, DEACI_2336. Then: 4-Methyl-2-oxopentanoate + CO2 <=> (2S)-2-Isopropyl-3-oxosuccinate (R01652). Non-enzymatic.

## Dissimilatory sulfate reduction, sulfate => H2S (module M00596, complete in this genome)
Step 1: Sulfate <=> Adenylyl sulfate. ATP + Sulfate <=> Diphosphate + Adenylyl sulfate (R00529, EC 2.7.7.4). Catalysed by sulfate adenylyltransferase: DEACI_0463.
Step 2: Adenylyl sulfate <=> Sulfite. AMP + Sulfite + FAD <=> Adenylyl sulfate + FADH2 (R08553, EC 1.8.99.2). Catalysed by adenylylsulfate reductase, subunit A: DEACI_0465, DEACI_4178; adenylylsulfate reductase, subunit B: DEACI_0464, DEACI_4177.
Step 3: Sulfite <=> Protein-trisulfide. Protein-trisulfide + NAD+ + 3 H2O <=> Protein dithiol + Sulfite + NADH + H+ (R00861, EC 1.8.1.22). Catalysed by dissimilatory sulfite reductase alpha subunit: DEACI_0668; dissimilatory sulfite reductase beta subunit: DEACI_0669.
Step 4: Protein-trisulfide <=> Hydrogen sulfide. Hydrogen sulfide + Protein dithiol + 2 p-Benzoquinone <=> Protein-trisulfide + 2 Hydroquinone (R13227, EC 1.8.5.10). Catalysed by [DsrC]-trisulfide reductase subunit M: DEACI_0672; [DsrC]-trisulfide reductase subunit K: DEACI_0673; [DsrC]-trisulfide reductase subunit J: DEACI_0674; [DsrC]-trisulfide reductase subunit O: DEACI_0675; [DsrC]-trisulfide reductase subunit P: DEACI_0676.

## Pyruvate oxidation, pyruvate => acetyl-CoA (module M00307, complete in this genome)
Step 1: Pyruvate + Thiamin diphosphate => 2-(alpha-Hydroxyethyl)thiamine diphosphate. Pyruvate + Thiamin diphosphate <=> 2-(alpha-Hydroxyethyl)thiamine diphosphate + CO2 (R00014, EC 2.2.1.6). Catalysed by acetolactate synthase I/II/III large subunit: DEACI_2331, DEACI_2360; acetolactate synthase I/III small subunit: DEACI_2332, DEACI_2361.
Step 2: 2-(alpha-Hydroxyethyl)thiamine diphosphate + Enzyme N6-(lipoyl)lysine => [Dihydrolipoyllysine-residue acetyltransferase] S-acetyldihydrolipoyllysine + Thiamin diphosphate. Reaction R03270. No gene is listed for this step.
Step 3: [Dihydrolipoyllysine-residue acetyltransferase] S-acetyldihydrolipoyllysine => Acetyl-CoA + Enzyme N6-(dihydrolipoyl)lysine. Reaction R02569. No gene is listed for this step.
  Alternative to steps 1-3: Pyruvate <=> Acetyl-CoA. Pyruvate + CoA + NAD+ <=> Acetyl-CoA + CO2 + NADH + H+ (R00209, EC 1.2.1.104). Catalysed by dihydrolipoyl dehydrogenase: DEACI_3728. Alternatively: 2 Reduced ferredoxin + Acetyl-CoA + CO2 + 2 H+ <=> 2 Oxidized ferredoxin + Pyruvate + CoA (R01196, EC 1.2.7.1, 1.2.7.11). Catalysed by 2-oxoglutarate/2-oxoacid ferredoxin oxidoreductase subunit alpha: DEACI_0621, DEACI_2105, DEACI_2770; 2-oxoglutarate/2-oxoacid ferredoxin oxidoreductase subunit beta: DEACI_0622, DEACI_2106, DEACI_2769; pyruvate-ferredoxin/flavodoxin oxidoreductase: DEACI_1130, DEACI_1144. Alternatively: Pyruvate + CoA + Oxidized flavodoxin <=> Acetyl-CoA + CO2 + Reduced flavodoxin (R10866, EC 1.2.8.1). Catalysed by pyruvate-ferredoxin/flavodoxin oxidoreductase: DEACI_1130, DEACI_1144.
Step 4: Enzyme N6-(dihydrolipoyl)lysine <=> Enzyme N6-(lipoyl)lysine. Enzyme N6-(dihydrolipoyl)lysine + NAD+ <=> Enzyme N6-(lipoyl)lysine + NADH + H+ (R07618, EC 1.8.1.4). Catalysed by dihydrolipoyl dehydrogenase: DEACI_3728.

## dTDP-L-Rha biosynthesis, Glc-1P => dTDP-L-Rha (module M00793, complete in this genome)
Step 1: D-Glucose 1-phosphate <=> dTDP-glucose. dTTP + D-Glucose 1-phosphate <=> Diphosphate + dTDP-glucose (R02328, EC 2.7.7.24). Catalysed by glucose-1-phosphate thymidylyltransferase: DEACI_3948.
Step 2: dTDP-glucose <=> dTDP-4-oxo-6-deoxy-D-glucose. dTDP-glucose <=> dTDP-4-oxo-6-deoxy-D-glucose + H2O (R06513, EC 4.2.1.46). Catalysed by dTDP-glucose 4,6-dehydratase: DEACI_3949.
Step 3: dTDP-4-oxo-6-deoxy-D-glucose <=> dTDP-4-dehydro-beta-L-rhamnose (R06514, EC 5.1.3.13). Catalysed by dTDP-4-dehydrorhamnose 3,5-epimerase: DEACI_3947.
Step 4: dTDP-4-dehydro-beta-L-rhamnose <=> dTDP-L-rhamnose. dTDP-L-rhamnose + NADP+ <=> dTDP-4-dehydro-beta-L-rhamnose + NADPH + H+ (R02777, EC 1.1.1.133). Catalysed by dTDP-4-dehydrorhamnose reductase: DEACI_0635, DEACI_0643, DEACI_0750, DEACI_0990, DEACI_3950.

## Glycogen biosynthesis, glucose-1P => glycogen/starch (module M00854, complete in this genome)
Step 1: D-Glucose 1-phosphate <=> UDP-glucose. UTP + D-Glucose 1-phosphate <=> Diphosphate + UDP-glucose (R00289, EC 2.7.7.9). Catalysed by UTP--glucose-1-phosphate uridylyltransferase: DEACI_0267.
Step 2: UDP-glucose <=> Amylose. Reaction R00292. No gene is listed for this step.
Step 3: From the substrate of step 1: D-Glucose 1-phosphate <=> ADP-glucose. ATP + D-Glucose 1-phosphate <=> Diphosphate + ADP-glucose (R00948, EC 2.7.7.27). Catalysed by glucose-1-phosphate adenylyltransferase: DEACI_3461, DEACI_3462.
Step 4: ADP-glucose <=> Amylose. ADP-glucose + Amylose <=> ADP + Amylose (R02421, EC 2.4.1.21). Catalysed by starch synthase: DEACI_3460.
Step 5: Amylose <=> Starch (R02110, EC 2.4.1.18). Catalysed by 1,4-alpha-glucan branching enzyme: DEACI_3464.

## UDP-L-FucNAc biosynthesis, UDP-GlcNAc => UDP-L-FucNAc (module M00923, complete in this genome)
Step 1: UDP-N-acetyl-alpha-D-glucosamine <=> UDP-2-acetamido-2,6-dideoxy-beta-L-arabino-hexos-4-ulose. UDP-N-acetyl-alpha-D-glucosamine <=> UDP-2-acetamido-2,6-dideoxy-beta-L-arabino-hexos-4-ulose + H2O (R09697, EC 4.2.1.115). Catalysed by UDP-N-acetylglucosamine 4,6-dehydratase: DEACI_3976.
Step 2: UDP-2-acetamido-2,6-dideoxy-beta-L-arabino-hexos-4-ulose <=> UDP-2-acetamido-2,6-dideoxy-beta-L-lyxo-4-hexulose (R12553, EC 1.1.1.367). Catalysed by UDP-2-acetamido-2,6-beta-L-arabino-hexul-4-ose reductase: DEACI_3856, DEACI_3920, DEACI_3923, DEACI_3975.
Step 3: UDP-2-acetamido-2,6-dideoxy-beta-L-lyxo-4-hexulose <=> UDP-2-acetamido-2,6-dideoxy-beta-L-talose. UDP-2-acetamido-2,6-dideoxy-beta-L-lyxo-4-hexulose + NADPH + H+ <=> UDP-2-acetamido-2,6-dideoxy-beta-L-talose + NADP+ (R12552, EC 1.1.1.367). Catalysed by UDP-2-acetamido-2,6-beta-L-arabino-hexul-4-ose reductase: DEACI_3856, DEACI_3920, DEACI_3923, DEACI_3975.
Step 4: UDP-2-acetamido-2,6-dideoxy-beta-L-talose <=> UDP-N-acetyl-beta-L-fucosamine (R10676, EC 5.1.3.28). Catalysed by UDP-N-acetyl-L-fucosamine synthase: DEACI_3974.

## Proline biosynthesis, glutamate => proline (module M00015, complete in this genome)
Step 1: L-Glutamate <=> L-Glutamyl 5-phosphate. ATP + L-Glutamate <=> ADP + L-Glutamyl 5-phosphate (R00239, EC 2.7.2.11). Catalysed by glutamate 5-kinase: DEACI_2338.
Step 2: L-Glutamyl 5-phosphate <=> L-Glutamate 5-semialdehyde. L-Glutamate 5-semialdehyde + Orthophosphate + NADP+ <=> L-Glutamyl 5-phosphate + NADPH + H+ (R03313, EC 1.2.1.41). Catalysed by glutamate-5-semialdehyde dehydrogenase: DEACI_2339.
Step 3: L-Glutamate 5-semialdehyde <=> (S)-1-Pyrroline-5-carboxylate. L-Glutamate 5-semialdehyde <=> (S)-1-Pyrroline-5-carboxylate + H2O (R03314). Non-enzymatic.
Step 4: (S)-1-Pyrroline-5-carboxylate <=> L-Proline. L-Proline + NADP+ <=> (S)-1-Pyrroline-5-carboxylate + NADPH + H+ (R01251, EC 1.5.1.2). Catalysed by pyrroline-5-carboxylate reductase: DEACI_2337.

## Phosphatidylethanolamine (PE) biosynthesis, PA => PS => PE (module M00093, complete in this genome)
Step 1: Phosphatidate <=> CDP-diacylglycerol. CTP + Phosphatidate <=> Diphosphate + CDP-diacylglycerol (R01799, EC 2.7.7.41). Catalysed by phosphatidate cytidylyltransferase: DEACI_3228.
Step 2: CDP-diacylglycerol <=> Phosphatidylserine. CDP-diacylglycerol + L-Serine <=> CMP + Phosphatidylserine (R01800, EC 2.7.8.8). Catalysed by CDP-diacylglycerol---serine O-phosphatidyltransferase: DEACI_1831.
Step 3: Phosphatidylserine <=> Phosphatidylethanolamine. Phosphatidylserine <=> Phosphatidylethanolamine + CO2 (R02055, EC 4.1.1.65). Catalysed by phosphatidylserine decarboxylase: DEACI_1830.

## Arginine biosynthesis, ornithine => arginine (module M00844, complete in this genome)
Step 1: Carbamoyl phosphate + L-Ornithine <=> L-Citrulline. Carbamoyl phosphate + L-Ornithine <=> Orthophosphate + L-Citrulline (R01398, EC 2.1.3.3). Catalysed by ornithine carbamoyltransferase: DEACI_0934, DEACI_3810.
Step 2: L-Citrulline + L-Aspartate <=> N-(L-Arginino)succinate. ATP + L-Citrulline + L-Aspartate <=> AMP + Diphosphate + N-(L-Arginino)succinate (R01954, EC 6.3.4.5). Catalysed by argininosuccinate synthase: DEACI_0935.
Step 3: N-(L-Arginino)succinate <=> L-Arginine + Fumarate. N-(L-Arginino)succinate <=> Fumarate + L-Arginine (R01086, EC 4.3.2.1). Catalysed by argininosuccinate lyase: DEACI_0936.

## Heme biosynthesis, archaea, siroheme => heme (module M00847, complete in this genome)
Step 1: Siroheme <=> 12,18-Didecarboxysiroheme. Siroheme <=> 12,18-Didecarboxysiroheme + 2 CO2 (R12000, EC 4.1.1.111). Catalysed by siroheme decarboxylase: DEACI_2422.
Step 2: 12,18-Didecarboxysiroheme <=> Fe-coproporphyrin III (R12001). Catalysed by Fe-coproporphyrin III synthase: DEACI_2419.
Step 3: Fe-coproporphyrin III <=> Heme. Fe-coproporphyrin III + 2 S-Adenosyl-L-methionine <=> Heme + 2 CO2 + 2 5'-Deoxyadenosine + 2 L-Methionine (R12002, EC 1.3.98.6). Catalysed by AdoMet-dependent heme synthase: DEACI_2421.

## GDP-Man biosynthesis, Fru-6P => GDP-Man (module M01000, complete in this genome)
Step 1: D-Fructose 6-phosphate <=> D-Mannose 6-phosphate. D-Mannose 6-phosphate <=> D-Fructose 6-phosphate (R00772, EC 5.3.1.8). Catalysed by mannose-6-phosphate isomerase: DEACI_0763, DEACI_1405; glucose/mannose-6-phosphate isomerase: DEACI_1558; mannose-1-phosphate guanylyltransferase / mannose-6-phosphate isomerase: DEACI_0186.
Step 2: D-Mannose 6-phosphate <=> D-Mannose 1-phosphate (R01818, EC 5.4.2.8). Catalysed by phosphomannomutase / phosphoglucomutase: DEACI_0887.
Step 3: D-Mannose 1-phosphate <=> GDP-mannose. GTP + D-Mannose 1-phosphate <=> Diphosphate + GDP-mannose (R00885, EC 2.7.7.13). Catalysed by mannose-1-phosphate guanylyltransferase: DEACI_0886; mannose-1-phosphate guanylyltransferase / mannose-6-phosphate isomerase: DEACI_0186.

## GDP-D-Rha biosynthesis, GDP-Man => GDP-D-Rha (module M01018, complete in this genome)
Step 1: GDP-mannose <=> GDP-4-dehydro-6-deoxy-D-mannose. GDP-mannose <=> GDP-4-dehydro-6-deoxy-D-mannose + H2O (R00888, EC 4.2.1.47). Catalysed by GDPmannose 4,6-dehydratase: DEACI_0200.
Step 2: GDP-4-dehydro-6-deoxy-D-mannose <=> GDP-6-deoxy-D-mannose. GDP-6-deoxy-D-mannose + NAD+ <=> GDP-4-dehydro-6-deoxy-D-mannose + NADH + H+ (R03397, EC 1.1.1.281). Catalysed by GDP-4-dehydro-6-deoxy-D-mannose reductase: DEACI_0201. Alternatively: GDP-6-deoxy-D-mannose + NADP+ <=> GDP-4-dehydro-6-deoxy-D-mannose + NADPH + H+ (R03399, EC 1.1.1.281). Catalysed by GDP-4-dehydro-6-deoxy-D-mannose reductase: DEACI_0201.

## Cysteine biosynthesis, serine => cysteine (module M00021, complete in this genome)
Step 1: L-Serine <=> O-Acetyl-L-serine. L-Serine + Acetyl-CoA <=> O-Acetyl-L-serine + CoA (R00586, EC 2.3.1.30). Catalysed by serine O-acetyltransferase: DEACI_0720.
Step 2: O-Acetyl-L-serine + Hydrogen sulfide <=> L-Cysteine. O-Acetyl-L-serine + Hydrogen sulfide <=> L-Cysteine + Acetate (R00897, EC 2.5.1.47). Catalysed by cysteine synthase: DEACI_2343.

## Phosphate acetyltransferase-acetate kinase pathway, acetyl-CoA => acetate (module M00579, complete in this genome)
Step 1: Acetyl-CoA <=> Acetyl phosphate. Acetyl-CoA + Orthophosphate <=> CoA + Acetyl phosphate (R00230, EC 2.3.1.8). Catalysed by putative phosphotransacetylase: DEACI_1967, DEACI_2860, DEACI_3678.
Step 2: Acetyl phosphate <=> Acetate. ATP + Acetate <=> ADP + Acetyl phosphate (R00315, EC 2.7.2.1). Catalysed by acetate kinase: DEACI_1972, DEACI_3414.

## Proline degradation, proline => glutamate (module M00970, complete in this genome)
Step 1: L-Proline <=> (S)-1-Pyrroline-5-carboxylate. L-Proline + Quinone <=> (S)-1-Pyrroline-5-carboxylate + Hydroquinone (R01253, EC 1.5.5.2). Catalysed by proline dehydrogenase: DEACI_1913.
Step 2: (S)-1-Pyrroline-5-carboxylate <=> L-Glutamate 5-semialdehyde. L-Glutamate 5-semialdehyde <=> (S)-1-Pyrroline-5-carboxylate + H2O (R03314). Non-enzymatic.
Step 3: L-Glutamate 5-semialdehyde <=> L-Glutamate. L-Glutamate 5-semialdehyde + NADP+ + H2O <=> L-Glutamate + NADPH + H+ (R13148, EC 1.2.1.88). Catalysed by 1-pyrroline-5-carboxylate dehydrogenase: DEACI_1914.

## Pentose phosphate pathway (Pentose phosphate cycle) (module M00004, partly present)
Step 1: beta-D-Glucose 6-phosphate <=> D-Glucono-1,5-lactone 6-phosphate. beta-D-Glucose 6-phosphate + NADP+ <=> D-Glucono-1,5-lactone 6-phosphate + NADPH + H+ (R02736, EC 1.1.1.363, 1.1.1.49). Catalysed by glucose-6-phosphate 1-dehydrogenase: DEACI_1201. Alternatively: beta-D-Glucose 6-phosphate + NAD+ <=> D-Glucono-1,5-lactone 6-phosphate + NADH + H+ (R10907, EC 1.1.1.363). Catalysed by glucose-6-phosphate 1-dehydrogenase: DEACI_1201.
Step 2: D-Glucono-1,5-lactone 6-phosphate <=> 6-Phospho-D-gluconate. Reaction R02035. No gene is listed for this step.
Step 3: 6-Phospho-D-gluconate <=> D-Ribulose 5-phosphate. 6-Phospho-D-gluconate + NADP+ <=> D-Ribulose 5-phosphate + CO2 + NADPH + H+ (R01528, EC 1.1.1.44). Catalysed by 6-phosphogluconate dehydrogenase: DEACI_0157, DEACI_3355. Alternatively: 6-Phospho-D-gluconate + NAD+ <=> D-Ribulose 5-phosphate + CO2 + NADH + H+ (R10221, EC 1.1.1.343). Catalysed by 6-phosphogluconate dehydrogenase: DEACI_0157, DEACI_3355.
Step 4: D-Ribulose 5-phosphate <=> D-Xylulose 5-phosphate. Reaction R01529 (DEACI_3429), as in step 4 of module M00007.
Step 5: From the product of step 3: D-Ribulose 5-phosphate <=> D-Ribose 5-phosphate. Reaction R01056 (DEACI_0368), as in step 5 of module M00007.
Step 6: D-Ribose 5-phosphate + D-Xylulose 5-phosphate <=> Sedoheptulose 7-phosphate + D-Glyceraldehyde 3-phosphate. Reaction R01641 (DEACI_0330, DEACI_0331, DEACI_3836, DEACI_3837, DEACI_4074, DEACI_4075), as in step 3 of module M00007.
Step 7: Sedoheptulose 7-phosphate + D-Glyceraldehyde 3-phosphate <=> D-Erythrose 4-phosphate + D-Fructose 6-phosphate. Reaction R08575 (DEACI_0377), as in step 2 of module M00007.
Step 8: D-Erythrose 4-phosphate + D-Xylulose 5-phosphate <=> D-Fructose 6-phosphate + D-Glyceraldehyde 3-phosphate. Reaction R01067 (DEACI_0330, DEACI_0331, DEACI_3836, DEACI_3837, DEACI_4074, DEACI_4075), as in step 1 of module M00007.
Step 9: D-Fructose 6-phosphate <=> alpha-D-Glucose 6-phosphate. Reaction R13199 (DEACI_1406, DEACI_1910, DEACI_1558), as in step 2 of module M00001.
Step 10: alpha-D-Glucose 6-phosphate <=> beta-D-Glucose 6-phosphate (R02739, EC 5.3.1.9). Catalysed by glucose-6-phosphate isomerase: DEACI_1406, DEACI_1910; glucose/mannose-6-phosphate isomerase: DEACI_1558.

## Citrate cycle (TCA cycle, Krebs cycle) (module M00009, partly present)
Step 1: Acetyl-CoA + Oxaloacetate <=> Citrate. Reaction R00351. No gene is listed for this step.
Step 2: Citrate <=> Isocitrate. Citrate <=> cis-Aconitate + H2O (R01325, EC 4.2.1.3). Catalysed by aconitate hydratase: DEACI_2124. Then: Isocitrate <=> cis-Aconitate + H2O (R01900, EC 4.2.1.3). Catalysed by aconitate hydratase: DEACI_2124. Alternatively: Citrate <=> Isocitrate (R01324, EC 4.2.1.3). Catalysed by aconitate hydratase: DEACI_2124.
Step 3: Isocitrate <=> 2-Oxoglutarate. Isocitrate + NADP+ <=> Oxalosuccinate + NADPH + H+ (R01899, EC 1.1.1.42). Catalysed by isocitrate dehydrogenase: DEACI_0879. Then: Oxalosuccinate <=> 2-Oxoglutarate + CO2 (R00268, EC 1.1.1.42). Catalysed by isocitrate dehydrogenase: DEACI_0879. Alternatively: Isocitrate + NADP+ <=> 2-Oxoglutarate + CO2 + NADPH + H+ (R00267, EC 1.1.1.42). Catalysed by isocitrate dehydrogenase: DEACI_0879.
Step 4: 2-Oxoglutarate + Enzyme N6-(lipoyl)lysine => [Dihydrolipoyllysine-residue succinyltransferase] S-succinyldihydrolipoyllysine. Reaction R00621 then R03316 or R01700. No gene is listed for this step.
Step 5: [Dihydrolipoyllysine-residue succinyltransferase] S-succinyldihydrolipoyllysine => Succinyl-CoA + Enzyme N6-(dihydrolipoyl)lysine. Reaction R02570. No gene is listed for this step.
Step 6: Enzyme N6-(dihydrolipoyl)lysine <=> Enzyme N6-(lipoyl)lysine. Reaction R07618 (DEACI_3728), as in step 4 of module M00307.
  Alternative to steps 4-5: 2-Oxoglutarate <=> Succinyl-CoA. 2 Reduced ferredoxin + Succinyl-CoA + CO2 + 2 H+ <=> 2 Oxidized ferredoxin + 2-Oxoglutarate + CoA (R01197, EC 1.2.7.11, 1.2.7.3). Catalysed by 2-oxoglutarate/2-oxoacid ferredoxin oxidoreductase subunit alpha: DEACI_0621, DEACI_2105, DEACI_2770; 2-oxoglutarate/2-oxoacid ferredoxin oxidoreductase subunit beta: DEACI_0622, DEACI_2106, DEACI_2769; 2-oxoglutarate ferredoxin oxidoreductase subunit delta: DEACI_0620, DEACI_2104, DEACI_2771; 2-oxoglutarate ferredoxin oxidoreductase subunit gamma: DEACI_0623, DEACI_2107, DEACI_2768.
Step 7: Succinyl-CoA <=> Succinate. ATP + Succinate + CoA <=> ADP + Orthophosphate + Succinyl-CoA (R00405, EC 6.2.1.5). Catalysed by succinyl-CoA synthetase alpha subunit: DEACI_2110, DEACI_3092; succinyl-CoA synthetase beta subunit: DEACI_2109, DEACI_3094.
Step 8: Succinate <=> Fumarate. Quinone + Succinate <=> Hydroquinone + Fumarate (R02164, EC 1.3.5.1). Catalysed by succinate dehydrogenase flavoprotein subunit: DEACI_2530; succinate dehydrogenase iron-sulfur subunit: DEACI_2531; succinate dehydrogenase cytochrome b subunit: DEACI_2529.
Step 9: Fumarate <=> (S)-Malate. (S)-Malate <=> Fumarate + H2O (R01082, EC 4.2.1.2). Catalysed by fumarate hydratase subunit alpha: DEACI_0125; fumarate hydratase subunit beta: DEACI_0124.
Step 10: (S)-Malate <=> Oxaloacetate. Reaction R00342 or R00361. No gene is listed for this step.

## Reductive pentose phosphate cycle (Calvin cycle) (module M00165, partly present)
Step 1: CO2 + D-Ribulose 1,5-bisphosphate <=> 3-Phospho-D-glycerate. Reaction R00024. No gene is listed for this step.
Step 2: 3-Phospho-D-glycerate <=> 3-Phospho-D-glyceroyl phosphate. Reaction R01512 (DEACI_0308), as in step 7 of module M00001.
Step 3: 3-Phospho-D-glyceroyl phosphate <=> D-Glyceraldehyde 3-phosphate. Reaction R01061 (DEACI_2591), as in step 6 of module M00001.
Step 4: D-Glyceraldehyde 3-phosphate <=> Glycerone phosphate. Reaction R01015 (DEACI_0307, DEACI_1408, DEACI_3891), as in step 5 of module M00001.
Step 5: D-Glyceraldehyde 3-phosphate + Glycerone phosphate <=> D-Fructose 1,6-bisphosphate. Reaction R01068 (DEACI_2128, DEACI_0378, DEACI_1410, DEACI_3889), as in step 4 of module M00001.
Step 6: D-Fructose 1,6-bisphosphate <=> D-Fructose 6-phosphate. D-Fructose 1,6-bisphosphate + H2O <=> D-Fructose 6-phosphate + Orthophosphate (R00762, EC 3.1.3.11). Catalysed by fructose-1,6-bisphosphatase II: DEACI_0376.
Step 7: D-Fructose 6-phosphate + D-Glyceraldehyde 3-phosphate <=> D-Erythrose 4-phosphate + D-Xylulose 5-phosphate. Reaction R01067 (DEACI_0330, DEACI_0331, DEACI_3836, DEACI_3837, DEACI_4074, DEACI_4075), as in step 1 of module M00007.
Step 8: D-Erythrose 4-phosphate + Glycerone phosphate <=> Sedoheptulose 1,7-bisphosphate. Sedoheptulose 1,7-bisphosphate <=> Glycerone phosphate + D-Erythrose 4-phosphate (R01829, EC 4.1.2.13). Catalysed by fructose-bisphosphate aldolase, class I: DEACI_2128; fructose-bisphosphate aldolase, class II: DEACI_0378, DEACI_1410, DEACI_3889.
Step 9: From the product of step 7: D-Erythrose 4-phosphate + D-Fructose 6-phosphate <=> Sedoheptulose 7-phosphate + D-Glyceraldehyde 3-phosphate. Reaction R08575 (DEACI_0377), as in step 2 of module M00007.
Step 10: From the product of step 8: Sedoheptulose 1,7-bisphosphate <=> Sedoheptulose 7-phosphate. Reaction R01845. No gene is listed for this step.
Step 11: Sedoheptulose 7-phosphate + D-Glyceraldehyde 3-phosphate <=> D-Ribose 5-phosphate + D-Xylulose 5-phosphate. Reaction R01641 (DEACI_0330, DEACI_0331, DEACI_3836, DEACI_3837, DEACI_4074, DEACI_4075), as in step 3 of module M00007.
Step 12: D-Ribose 5-phosphate <=> D-Ribulose 5-phosphate. Reaction R01056 (DEACI_0368), as in step 5 of module M00007.
Step 13: From the product of step 11: D-Xylulose 5-phosphate <=> D-Ribulose 5-phosphate. Reaction R01529 (DEACI_3429), as in step 4 of module M00007.
Step 14: D-Ribulose 5-phosphate <=> D-Ribulose 1,5-bisphosphate. Reaction R01523. No gene is listed for this step.

## Cobalamin biosynthesis, anaerobic, uroporphyrinogen III => sirohydrochlorin => cobyrinate a,c-diamide (module M00924, partly present)
Step 1: Uroporphyrinogen III <=> Precorrin 2. 2 S-Adenosyl-L-methionine + Uroporphyrinogen III <=> 2 S-Adenosyl-L-homocysteine + Precorrin 2 (R03194, EC 2.1.1.107). Catalysed by uroporphyrinogen III methyltransferase / synthase: DEACI_2418.
Step 2: Precorrin 2 <=> Sirohydrochlorin. Precorrin 2 + NAD+ <=> Sirohydrochlorin + NADH + H+ (R03947, EC 1.3.1.76). Catalysed by precorrin-2 dehydrogenase: DEACI_2415.
Step 3: Sirohydrochlorin <=> Cobalt-sirohydrochlorin. Reaction R05807. No gene is listed for this step.
Step 4: Cobalt-sirohydrochlorin <=> Cobalt-factor III. Cobalt-sirohydrochlorin + S-Adenosyl-L-methionine <=> Cobalt-factor III + S-Adenosyl-L-homocysteine (R05808, EC 2.1.1.151). Catalysed by precorrin-2/cobalt-factor-2 C20-methyltransferase: DEACI_2574.
Step 5: Cobalt-factor III <=> Cobalt-precorrin 4. S-Adenosyl-L-methionine + Cobalt-factor III + Reduced acceptor <=> S-Adenosyl-L-homocysteine + Cobalt-precorrin 4 + Acceptor (R11580, EC 2.1.1.272). Catalysed by precorrin-3B C17-methyltransferase / cobalt-factor III methyltransferase: DEACI_2577.
Step 6: Cobalt-precorrin 4 <=> Cobalt-precorrin 5A. Cobalt-precorrin 4 + S-Adenosyl-L-methionine <=> Cobalt-precorrin 5A + S-Adenosyl-L-homocysteine (R05810, EC 2.1.1.271). Catalysed by precorrin-4/cobalt-precorrin-4 C11-methyltransferase: DEACI_2575.
Step 7: Cobalt-precorrin 5A <=> Cobalt-precorrin 5B. Cobalt-precorrin 5A + H2O <=> Cobalt-precorrin 5B + Acetaldehyde (R07772, EC 3.7.1.12). Catalysed by cobalt-precorrin 5A hydrolase: DEACI_2576.
Step 8: Cobalt-precorrin 5B <=> Cobalt-precorrin 6. Cobalt-precorrin 5B + S-Adenosyl-L-methionine <=> Cobalt-precorrin 6 + S-Adenosyl-L-homocysteine (R07773, EC 2.1.1.195). Catalysed by cobalt-precorrin-5B (C1)-methyltransferase: DEACI_2572.
Step 9: Cobalt-precorrin 6 <=> Cobalt-dihydro-precorrin 6. Cobalt-precorrin 6 + NADH + H+ <=> Cobalt-dihydro-precorrin 6 + NAD+ (R05812, EC 1.3.1.106). Catalysed by precorrin-6A/cobalt-precorrin-6A reductase: DEACI_1646, DEACI_2578.
Step 10: Cobalt-dihydro-precorrin 6 <=> Cobalt-precorrin 7. Cobalt-dihydro-precorrin 6 + S-Adenosyl-L-methionine <=> Cobalt-precorrin 7 + S-Adenosyl-L-homocysteine + CO2 (R07774, EC 2.1.1.196). Catalysed by precorrin-6B C5,15-methyltransferase / cobalt-precorrin-6B C5,C15-methyltransferase: DEACI_2573.
Step 11: Cobalt-precorrin 7 <=> Cobalt-precorrin 8. Cobalt-precorrin 7 + S-Adenosyl-L-methionine <=> Cobalt-precorrin 8 + S-Adenosyl-L-homocysteine (R07775, EC 2.1.1.289). Catalysed by precorrin-6B C5,15-methyltransferase / cobalt-precorrin-6B C5,C15-methyltransferase: DEACI_2573.
Step 12: Cobalt-precorrin 8 <=> Cobyrinate. Reaction R05814. No gene is listed for this step.
Step 13: Cobyrinate <=> Cob(II)yrinate a,c diamide. Cobyrinate + 2 L-Glutamine + 2 ATP + 2 H2O <=> Cob(II)yrinate a,c diamide + 2 L-Glutamate + 2 ADP + 2 Orthophosphate (R05815, EC 6.3.5.11). Catalysed by cobyrinic acid a,c-diamide synthase: DEACI_0678, DEACI_2582.

## De novo purine biosynthesis, PRPP + glutamine => IMP (module M00048, partly present)
Step 1: 5-Phospho-alpha-D-ribose 1-diphosphate + L-Glutamine <=> 5-Phosphoribosylamine. 5-Phosphoribosylamine + Diphosphate + L-Glutamate <=> L-Glutamine + 5-Phospho-alpha-D-ribose 1-diphosphate + H2O (R01072, EC 2.4.2.14). Catalysed by amidophosphoribosyltransferase: DEACI_1633.
Step 2: 5-Phosphoribosylamine <=> 5'-Phosphoribosylglycinamide. ATP + 5-Phosphoribosylamine + Glycine <=> ADP + Orthophosphate + 5'-Phosphoribosylglycinamide (R04144, EC 6.3.4.13). Catalysed by phosphoribosylamine---glycine ligase: DEACI_1637.
Step 3: 5'-Phosphoribosylglycinamide <=> 5'-Phosphoribosyl-N-formylglycinamide. 10-Formyltetrahydrofolate + 5'-Phosphoribosylglycinamide <=> Tetrahydrofolate + 5'-Phosphoribosyl-N-formylglycinamide (R04325, EC 2.1.2.2). Catalysed by phosphoribosylglycinamide formyltransferase 1: DEACI_1635.
